One subsystem of SRR9205619.asm1 (Gibbons-Lab/2021_microbiome_course_data), a genome-scale metabolic model of an organism or community that the file does not name: 4 reactions and 3 genes.
The model file names no subsystems; reactions are grouped by the subsystem or pathway that their identifiers have in BiGG, VMH, KEGG or MetaCyc, so a group may be only a fragment of its pathway.

- Alpha-L-Arabinan (3 subunits) + 2 H2O → 3 L-Arabinose in the extracellular space. Alpha-N-arabinofuranosidase, encoded by k141_1741_21.
- D-Arabitol [extracellular space] + H+ [extracellular space] → D-Arabitol [cytosol] + H+ [cytosol]. D-arabinitol transport in via proton symporter, encoded by k141_2606_204.
- D-Arabitol + NAD+ ⇌ H+ + NADH + D-Xylulose in the cytosol. D-arabitol dehydrogenase (EC 1.1.1.11), encoded by k141_925_2.
- ATP + D-Ribulose → ADP + H+ + D-Ribulose 5-phosphate in the cytosol. D-ribulokinase (D-ribulose) (EC 2.7.1.16, 2.7.1.47), no gene assigned.

Subsystem: Pentose and glucuronate interconversions